One subsystem of Geobacter_mE_1_0.07 (diana-sz/community_ecms), a genome-scale metabolic model of an organism or community that the file does not name: 563 reactions (part 3 of 3).

339. HDH2
   Hydrogen [cytosol] + 2 H+ [cytosol] + Menaquinone 7 [cytosol] → 2 H+ [extracellular space] + Menaquinol 7 [cytosol]

340. CYOR1m
   2 Ferricytochrome c C42H52FeN8O6S2 [cytosol] + Menaquinol 7 [cytosol] → 2 Ferrocytochrome c C42H53FeN8O6S2 [cytosol] + H+ [cytosol] + H+ [extracellular space] + Menaquinone 7 [cytosol]

341. CYCPO
   2 Ferrocytochrome c C42H53FeN8O6S2 + Hydrogen peroxide + 2 H+ → 2 Ferricytochrome c C42H52FeN8O6S2 + 2 H2O  (cytosol)

342. Fe (III) Reductase: G sulfurreducens
   Iron (Fe3+) [extracellular space] + Ferrocytochrome c C42H53FeN8O6S2 [cytosol] → Fe2+ [extracellular space] + Ferricytochrome c C42H52FeN8O6S2 [cytosol]

343. Iron (II) transport via ABC system
   ATP C10H12N5O13P3 [cytosol] + Fe2+ [extracellular space] + H2O [cytosol] → ADP C10H12N5O10P2 [cytosol] + Fe2+ [cytosol] + H+ [cytosol] + Phosphate [cytosol]

344. NTRIRfc
   6 Ferrocytochrome c C42H53FeN8O6S2 + 8 H+ + Nitrite → 6 Ferricytochrome c C42H52FeN8O6S2 + 2 H2O + Ammonium  (cytosol)

345. DHORD4
   (S)-Dihydroorotate + Menaquinone 7 ⇌ Menaquinol 7 + Orotate  (cytosol)

346. PSRED3
   2 H+ [extracellular space] + Menaquinol 7 [cytosol] + ss [extracellular space] → 2 Hydrogen sulfide [extracellular space] + Menaquinone 7 [cytosol]

347. PSULF
   Hydrogen sulfide + Sulfur ⇌ 2 H+ + ss  (extracellular space)

348. Glycerol 3 phosphate dehydrogenase  menaquinone 7
   Glycerol 3-phosphate + Menaquinone 7 → Dihydroxyacetone phosphate + Menaquinol 7  (cytosol)

349. NADH5
   3 H+ [cytosol] + Menaquinone 7 [cytosol] + Nicotinamide adenine dinucleotide - reduced [cytosol] → 2 H+ [extracellular space] + Menaquinol 7 [cytosol] + Nicotinamide adenine dinucleotide [cytosol]

350. NADPH5
   3 H+ [cytosol] + Menaquinone 7 [cytosol] + Nicotinamide adenine dinucleotide phosphate - reduced [cytosol] → 2 H+ [extracellular space] + Menaquinol 7 [cytosol] + Nicotinamide adenine dinucleotide phosphate [cytosol]

351. Orotate phosphoribosyltransferase, EC 2.4.2.10
   Orotidine 5'-phosphate + Diphosphate ⇌ Orotate + 5-Phospho-alpha-D-ribose 1-diphosphate  (cytosol)

352. ATP phosphoribosyltransferase, EC 2.4.2.17
   ATP C10H12N5O13P3 + 5-Phospho-alpha-D-ribose 1-diphosphate → Diphosphate + 1-(5-Phosphoribosyl)-ATP  (cytosol)

353. Phosphoribosyl-ATP pyrophosphatase, EC 3.6.1.31
   H2O + 1-(5-Phosphoribosyl)-ATP → H+ + Diphosphate + 1-(5-Phosphoribosyl)-AMP  (cytosol)

354. Phosphoribosyl-AMP cyclohydrolase, EC 3.5.4.19
   H2O + H+ + 1-(5-Phosphoribosyl)-AMP → 1-(5-Phosphoribosyl)-5-[(5-phosphoribosylamino)methylideneamino]imidazole-4-carboxamide  (cytosol)

355. 1-(5-phosphoribosyl)-5-[(5-phosphoribosylamino)methylideneamino)imidazole-4-carboxamide isomerase, EC 5.3.1.16
   1-(5-Phosphoribosyl)-5-[(5-phosphoribosylamino)methylideneamino]imidazole-4-carboxamide ⇌ 5-[(5-phospho-1-deoxyribulos-1-ylamino)methylideneamino]-1-(5-phosphoribosyl)imidazole-4-carboxamide  (cytosol)

356. Imidazole-glycerol-3-phosphate synthase, EC 2.4.2.-, 4.1.3.-, 4.3.2.
   gln-L + 5-[(5-phospho-1-deoxyribulos-1-ylamino)methylideneamino]-1-(5-phosphoribosyl)imidazole-4-carboxamide → 5-Amino-1-(5-Phospho-D-ribosyl)imidazole-4-carboxamide + D-erythro-1-(Imidazol-4-yl)glycerol 3-phosphate + glu-L + 2 H+  (cytosol)

357. Imidazoleglycerol-phosphate dehydratase, EC 4.2.1.19
   D-erythro-1-(Imidazol-4-yl)glycerol 3-phosphate + H+ → H2O + 3-(Imidazol-4-yl)-2-oxopropyl phosphate  (cytosol)

358. Glutamine phosphoribosyldiphosphate amidotransferase, EC 2.4.2.14
   gln-L + H2O + 5-Phospho-alpha-D-ribose 1-diphosphate → glu-L + Diphosphate + 5-Phospho-beta-D-ribosylamine  (cytosol)

359. Guanine phosphoribosyltransferase, EC 2.4.2.22, 2.4.2.7, 2.4.2.8
   Guanine + 5-Phospho-alpha-D-ribose 1-diphosphate → GMP + Diphosphate  (cytosol)

360. Hypoxanthine phosphoribosyltransferase (Hypoxanthine), EC 2.4.2.8
   Hypoxanthine + 5-Phospho-alpha-D-ribose 1-diphosphate → IMP + Diphosphate  (cytosol)

361. Adenylosuccinate synthase, EC 6.3.4.4
   asp-L + GTP C10H12N5O14P3 + IMP → N6-(1,2-Dicarboxyethyl)-AMP + GDP C10H12N5O11P2 + 2 H+ + Phosphate  (cytosol)

362. ADSL1
   N6-(1,2-Dicarboxyethyl)-AMP → AMP + Fumarate  (cytosol)

363. SUCFUMtdc
   Fumarate [extracellular space] + Succinate [cytosol] ⇌ Fumarate [cytosol] + Succinate [extracellular space]

364. IMP dehydrogenase, EC 1.1.1.205
   H2O + IMP + Nicotinamide adenine dinucleotide → H+ + Nicotinamide adenine dinucleotide - reduced + Xanthosine 5'-phosphate  (cytosol)

365. GMP synthase, EC 6.3.5.2
   ATP C10H12N5O13P3 + gln-L + H2O + Xanthosine 5'-phosphate → AMP + glu-L + GMP + 2 H+ + Diphosphate  (cytosol)

366. Phosphoribosylpyrophosphate synthetase, EC 2.7.6.1
   ATP C10H12N5O13P3 + Alpha-D-Ribose 5-phosphate ⇌ AMP + H+ + 5-Phospho-alpha-D-ribose 1-diphosphate  (cytosol)

367. Uracil phosphoribosyltransferase, EC 2.4.2.9
   5-Phospho-alpha-D-ribose 1-diphosphate + Uracil → Diphosphate + UMP  (cytosol)

368. Pyrroline-5-carboxylate reductase, EC 1.5.1.2
   1-Pyrroline-5-carboxylate + 2 H+ + Nicotinamide adenine dinucleotide phosphate - reduced → Nicotinamide adenine dinucleotide phosphate + pro-L  (cytosol)

369. PROt5
   Sodium [extracellular space] + pro-L [extracellular space] ⇌ Sodium [cytosol] + pro-L [cytosol]

370. GSADH
   L-Glutamate 5-semialdehyde + H2O + Nicotinamide adenine dinucleotide → glu-L + 2 H+ + Nicotinamide adenine dinucleotide - reduced  (cytosol)

371. Asparagine synthase (glutamine-hydrolysing), EC 6.3.5.4
   asp-L + ATP C10H12N5O13P3 + gln-L + H2O → AMP + asn-L + glu-L + H+ + Diphosphate  (cytosol)

372. Carbamoyl-phosphate synthase (glutamine-hydrolysing), EC 6.3.5.5
   2 ATP C10H12N5O13P3 + gln-L + H2O + Bicarbonate → 2 ADP C10H12N5O10P2 + Carbamoyl phosphate + glu-L + 2 H+ + Phosphate  (cytosol)

373. Aspartate carbamoyltransferase, EC 2.1.3.2
   asp-L + Carbamoyl phosphate → N-Carbamoyl-L-aspartate + H+ + Phosphate  (cytosol)

374. Dihydroorotase, EC 3.5.2.3
   (S)-Dihydroorotate + H2O ⇌ N-Carbamoyl-L-aspartate + H+  (cytosol)

375. Glutaminyl-tRNA synthetase, EC 6.1.1.18
   ATP C10H12N5O13P3 + gln-L + TRNA(Gln) → AMP + L-Glutaminyl-tRNA(Gln) + H+ + Diphosphate  (cytosol)

376. Hydroxymethylpyrimidine kinase (GTP)
   4-Amino-5-hydroxymethyl-2-methylpyrimidine + GTP C10H12N5O14P3 → 4-Amino-2-methyl-5-phosphomethylpyrimidine + GDP C10H12N5O11P2 + H+  (cytosol)

377. AIRC
   5-amino-1-(5-phospho-D-ribosyl)imidazole + CO2 → 5-amino-1-(5-phospho-D-ribosyl)imidazole-4-carboxylate + H+  (cytosol)

378. PRASCS
   5-amino-1-(5-phospho-D-ribosyl)imidazole-4-carboxylate + asp-L + ATP C10H12N5O13P3 ⇌ (S)-2-[5-Amino-1-(5-phospho-D-ribosyl)imidazole-4-carboxamido]succinate + ADP C10H12N5O10P2 + H+ + Phosphate  (cytosol)

379. ADSL2
   (S)-2-[5-Amino-1-(5-phospho-D-ribosyl)imidazole-4-carboxamido]succinate → 5-Amino-1-(5-Phospho-D-ribosyl)imidazole-4-carboxamide + Fumarate  (cytosol)

380. ME1x
   mal-L + Nicotinamide adenine dinucleotide → CO2 + Nicotinamide adenine dinucleotide - reduced + Pyruvate  (cytosol)

381. Malic enzyme (NADP), EC 1.1.1.40
   mal-L + Nicotinamide adenine dinucleotide phosphate → CO2 + Nicotinamide adenine dinucleotide phosphate - reduced + Pyruvate  (cytosol)

382. Cystathionine b-lyase, EC 4.4.1.8
   cysth-L + H2O → hcys-L + Ammonium + Pyruvate  (cytosol)

383. TDACPHL
   H2O + Tetradecanoyl acyl carrier protein → Acyl carrier Protein + H+ + myrt  (cytosol)

384. Succinyl-CoA synthetase (ADP-forming), EC 6.2.1.5
   ATP C10H12N5O13P3 + Coenzyme A + Succinate → ADP C10H12N5O10P2 + Phosphate + Succinyl-CoA  (cytosol)

385. Adenylate kinase, EC 2.7.4.3
   AMP + ATP C10H12N5O13P3 ⇌ 2 ADP C10H12N5O10P2  (cytosol)

386. N-acetylmuramoyl-L-alanine amidase, EC 3.5.1.28
   N-Acetyl-D-muramoyl-L-alanine + H2O → N-Acetyl-D-muramoate + ala-L  (cytosol)

387. L-alanine dehydrogenase, EC 1.4.1.1
   ala-L + H2O + Nicotinamide adenine dinucleotide → H+ + Nicotinamide adenine dinucleotide - reduced + Ammonium + Pyruvate  (cytosol)

388. Alanine racemase, EC 5.1.1.1
   ala-L ⇌ ala-D  (cytosol)

389. ALAALA
   2 ala-D + ATP C10H12N5O13P3 ⇌ ADP C10H12N5O10P2 + D-Alanyl-D-alanine + H+ + Phosphate  (cytosol)

390. AOXS
   ala-L + H+ + Pimeloyl-CoA ⇌ 8-Amino-7-oxononanoate + CO2 + Coenzyme A  (cytosol)

391. Aspartate 1-decarboxylase, EC 4.1.1.11, 4.1.1.15
   asp-L + H+ → ala-B + CO2  (cytosol)

392. Aspartate kinase, EC 2.7.2.4
   asp-L + ATP C10H12N5O13P3 ⇌ 4-Phospho-L-aspartate + ADP C10H12N5O10P2  (cytosol)

393. Aspartate-semialdehyde dehydrogenase, EC 1.2.1.11
   L-Aspartate 4-semialdehyde + Nicotinamide adenine dinucleotide phosphate + Phosphate ⇌ 4-Phospho-L-aspartate + H+ + Nicotinamide adenine dinucleotide phosphate - reduced  (cytosol)

394. L-aspartate oxidase, EC 1.4.3.16, 1.4.3.2
   asp-L + Nicotinamide adenine dinucleotide → 2 H+ + Iminoaspartate + Nicotinamide adenine dinucleotide - reduced  (cytosol)

395. L-aspartase, EC 4.3.1.1
   asp-L → Fumarate + Ammonium  (cytosol)

396. ATP maintenance requirement, EC 3.6.1.15, 3.6.1.3, 3.6.1.5
   ATP C10H12N5O13P3 + H2O → ADP C10H12N5O10P2 + H+ + Phosphate  (cytosol)

397. ATPS4
   ADP C10H12N5O10P2 [cytosol] + 4 H+ [extracellular space] + Phosphate [cytosol] → ATP C10H12N5O13P3 [cytosol] + H2O [cytosol] + 3 H+ [cytosol]

398. 3',5'-bisphosphate nucleotidase, EC 3.1.3.7, 3.1.3.97
   H2O + Adenosine 3',5'-bisphosphate → AMP + Phosphate  (cytosol)

399. CBMK
   ATP C10H12N5O13P3 + Carbamate → ADP C10H12N5O10P2 + Carbamoyl phosphate  (cytosol)

400. CO2 transporter via diffusion
   CO2 [extracellular space] ⇌ CO2 [cytosol]

401. CRET
   Creatinine + H2O → Creatine cytosol  (cytosol)

402. Major Facilitator(MFS) TCDB:2.A.1.14.6
   Chloride [extracellular space] ⇌ Chloride [cytosol]

403. Copper transport via ABC system, EC 3.6.3.4
   ATP C10H12N5O13P3 [cytosol] + Copper [extracellular space] + H2O [cytosol] → ADP C10H12N5O10P2 [cytosol] + Copper [cytosol] + H+ [cytosol] + Phosphate [cytosol]

404. Diacylglycerol kinase
   12dgr + ATP C10H12N5O13P3 → 12dag3p + ADP C10H12N5O10P2 + H+  (cytosol)

405. 1-acylglycerol-3-phosphate O-acyltransferase
   12dag3p + Coenzyme A → 1-Acyl-sn-glycerol 3-phosphate + Acyl-CoA  (cytosol)

406. Dihydroxy-acid dehydratase (2,3-dihydroxy-3-methylbutanoate), EC 4.2.1.9
   (R)-2,3-Dihydroxy-3-methylbutanoate → 3-Methyl-2-oxobutanoate + H2O  (cytosol)

407. EPPP
   H2O + polypi → 2 H+ + Phosphate  (cytosol)

408. Glucose 1 dehydrogenase  NAD, EC 1.1.1.118, 1.1.1.121
   glc-D + Nicotinamide adenine dinucleotide → D Glucono 1 5 lactone + H+ + Nicotinamide adenine dinucleotide - reduced  (cytosol)

409. G1Dy
   glc-D + Nicotinamide adenine dinucleotide phosphate → D Glucono 1 5 lactone + H+ + Nicotinamide adenine dinucleotide phosphate - reduced  (cytosol)

410. GDPMD
   GDP D mannose C16H23N5O16P2 → gdpddm + H2O  (cytosol)

411. GDP-4-dehydro-6-deoxy-D-mannose epimerase, EC 5
   gdpddm ⇌ GDP-4-oxo-L-fucose  (cytosol)

412. GDP-4-oxo-L-fucose reductase, EC 1.1.1.271
   GDP-4-oxo-L-fucose + H+ + Nicotinamide adenine dinucleotide phosphate - reduced → GDP-L-fucose + Nicotinamide adenine dinucleotide phosphate  (cytosol)

413. L-glutamine transport via ABC system, EC 3.6.3.21
   ATP C10H12N5O13P3 [cytosol] + gln-L [extracellular space] + H2O [cytosol] → ADP C10H12N5O10P2 [cytosol] + gln-L [cytosol] + H+ [cytosol] + Phosphate [cytosol]

414. GLYD
   H+ + Hydroxypyruvate + Nicotinamide adenine dinucleotide - reduced ⇌ (R)-Glycerate + Nicotinamide adenine dinucleotide  (cytosol)

415. Glycerol kinase, EC 2.7.1.30
   ATP C10H12N5O13P3 + Glycerol → ADP C10H12N5O10P2 + Glycerol 3-phosphate + H+  (cytosol)

416. Glycerol-3-phosphate dehydrogenase (NAD), EC 1.1.1.8, 1.1.1.94
   Glycerol 3-phosphate + Nicotinamide adenine dinucleotide → Dihydroxyacetone phosphate + H+ + Nicotinamide adenine dinucleotide - reduced  (cytosol)

417. Glycerol-3-phosphate dehydrogenase (NADP), EC 1.1.1.94
   Glycerol 3-phosphate + Nicotinamide adenine dinucleotide phosphate → Dihydroxyacetone phosphate + H+ + Nicotinamide adenine dinucleotide phosphate - reduced  (cytosol)

418. GSHPO
   2 Reduced glutathione + Hydrogen peroxide → Oxidized glutathione + 2 H2O  (cytosol)

419. GTP cyclohydrolase II
   GTP C10H12N5O14P3 + 3 H2O → 2 5 Diamino 6 hydroxy 4 5 phosphoribosylamino pyrimidine + Formate + 2 H+ + Diphosphate  (cytosol)

420. Diaminohydroxyphosphoribosylaminopyrimidine deaminase
   2 5 Diamino 6 hydroxy 4 5 phosphoribosylamino pyrimidine + H2O → 5-Amino-6-(5'-phosphoribosylamino)uracil + Ammonia  (cytosol)

421. 5-amino-6-(5-phosphoribosylamino)uracil reductase, EC 1.1.1.193
   5-Amino-6-(5'-phosphoribosylamino)uracil + H+ + Nicotinamide adenine dinucleotide phosphate - reduced → 5-Amino-6-(5'-phosphoribitylamino)uracil + Nicotinamide adenine dinucleotide phosphate  (cytosol)

422. Pyrimidine phosphatase, EC 3.1.3.-, 3.1.3.104
   5-Amino-6-(5'-phosphoribitylamino)uracil + H2O → 4-(1-D-Ribitylamino)-5-aminouracil + Phosphate  (cytosol)

423. Riboflavin synthase, EC 2.5.1.78, 2.5.1.9
   4-(1-D-Ribitylamino)-5-aminouracil + 3,4-dihydroxy-2-butanone 4-phosphate → 6,7-Dimethyl-8-(1-D-ribityl)lumazine + 2 H2O + Phosphate  (cytosol)

424. Riboflavin synthase, EC 2.5.1.9
   2 6,7-Dimethyl-8-(1-D-ribityl)lumazine → 4-(1-D-Ribitylamino)-5-aminouracil + Riboflavin C17H20N4O6  (cytosol)

425. NNDMBRT2
   Riboflavin C17H20N4O6 → 5,6-Dimethylbenzimidazole + unknown1  (cytosol)

426. Riboflavin kinase, EC 2.7.1.26
   ATP C10H12N5O13P3 + Riboflavin C17H20N4O6 → ADP C10H12N5O10P2 + FMN + H+  (cytosol)

427. FMN adenylyltransferase, EC 2.7.7.2
   ATP C10H12N5O13P3 + FMN + H+ → Flavin adenine dinucleotide oxidized + Diphosphate  (cytosol)

428. GTP diphosphokinase, EC 2.7.6.5
   ATP C10H12N5O13P3 + GTP C10H12N5O14P3 → AMP + Guanosine 3'-diphosphate 5'-triphosphate + H+  (cytosol)

429. H2Ot5
   H2O [extracellular space] ⇌ H2O [cytosol]

430. HCO3 equilibration reaction, EC 4.2.1.1
   CO2 + H2O ⇌ H+ + Bicarbonate  (cytosol)

431. Hexokinase (D-glucose:ATP), EC 2.7.1.1, 2.7.1.2
   ATP C10H12N5O13P3 + glc-D → ADP C10H12N5O10P2 + D-Glucose 6-phosphate + H+  (cytosol)

432. Phosphoglucomutase, EC 5.4.2.2, 5.4.2.5, 5.4.2.8
   D-Glucose 1-phosphate ⇌ D-Glucose 6-phosphate  (cytosol)

433. Mercury(II) reductase
   Mercury charged 2 + Nicotinamide adenine dinucleotide phosphate - reduced ⇌ H+ + Mercury (uncharged) + Nicotinamide adenine dinucleotide phosphate  (cytosol)

434. 3 hydroxyisobutyrate dehydrogenase
   3-Hydroxy-2-methylpropanoate + Nicotinamide adenine dinucleotide → 2-Methyl-3-oxopropanoate + H+ + Nicotinamide adenine dinucleotide - reduced  (cytosol)

435. HPOD
   Lhpro + Flavin adenine dinucleotide oxidized → L 1 Pyrroline 3 hydroxy 5 carboxylate + Flavin adenine dinucleotide reduced + H+  (cytosol)

436. 3-hydroxy-1-pyrroline-5-carboxylate dehydrogenase, EC 1.5.1.12
   L 1 Pyrroline 3 hydroxy 5 carboxylate + 2 H2O + Nicotinamide adenine dinucleotide → 4-Hydroxy-L-glutamate + H+ + Nicotinamide adenine dinucleotide - reduced  (cytosol)

437. 2-amino-4-hydroxy-6-hydroxymethyldihydropteridine diphosphokinase
   2 Amino 4 hydroxy 6 hydroxymethyl 7 8 dihydropteridine + ATP C10H12N5O13P3 → 2 Amino 4 hydroxy 6 hydroxymethyl 7 8 dihydropteridine diphosphate + AMP + H+  (cytosol)

438. Homoserine dehydrogenase (NADPH), EC 1.1.1.3
   hom-L + Nicotinamide adenine dinucleotide phosphate ⇌ L-Aspartate 4-semialdehyde + H+ + Nicotinamide adenine dinucleotide phosphate - reduced  (cytosol)

439. Homoserine kinase, EC 2.7.1.39
   ATP C10H12N5O13P3 + hom-L → ADP C10H12N5O10P2 + H+ + O-Phospho-L-homoserine  (cytosol)

440. Threonine synthase, EC 4.2.3.1
   H2O + O-Phospho-L-homoserine → Phosphate + thr-L  (cytosol)

441. L-threonine deaminase, EC 4.3.1.19
   thr-L → 2-Oxobutanoate + Ammonium  (cytosol)

442. L-isoleucine transport via ABC system
   ATP C10H12N5O13P3 [cytosol] + H2O [cytosol] + ile-L [extracellular space] → ADP C10H12N5O10P2 [cytosol] + H+ [cytosol] + ile-L [cytosol] + Phosphate [cytosol]

443. L isoleucine transport in via proton antiport  vacuolar
   H+ [extracellular space] + ile-L [extracellular space] ⇌ H+ [cytosol] + ile-L [cytosol]

444. 3-isopropylmalate dehydrogenase, EC 1.1.1.85
   3-Carboxy-2-hydroxy-4-methylpentanoate + Nicotinamide adenine dinucleotide → 3-Carboxy-4-methyl-2-oxopentanoate + H+ + Nicotinamide adenine dinucleotide - reduced  (cytosol)

445. 2-Oxo-4-methyl-3-carboxypentanoate decarboxylation, EC 1.1.1.85
   3-Carboxy-4-methyl-2-oxopentanoate + H+ → 4-Methyl-2-oxopentanoate + CO2  (cytosol)

446. 3-isopropylmalate dehydratase, EC 4.2.1.33
   3-Carboxy-2-hydroxy-4-methylpentanoate ⇌ 2-Isopropylmaleate + H2O  (cytosol)

447. L-LACt4
   H+ [extracellular space] + lac-L [extracellular space] → H+ [cytosol] + lac-L [cytosol]

448. LEUD
   H2O + leu-D + Nicotinamide adenine dinucleotide → 4-Methyl-2-oxopentanoate + H+ + Nicotinamide adenine dinucleotide - reduced + Ammonium  (cytosol)

449. L-leucine transport via ABC system
   ATP C10H12N5O13P3 [cytosol] + H2O [cytosol] + leu-L [extracellular space] → ADP C10H12N5O10P2 [cytosol] + H+ [cytosol] + leu-L [cytosol] + Phosphate [cytosol]

450. L leucine transport in via proton antiport  vacuolar
   H+ [extracellular space] + leu-L [extracellular space] ⇌ H+ [cytosol] + leu-L [cytosol]

451. Lactoylglutathione lyase, EC 4.4.1.5
   Reduced glutathione + Methylglyoxal → (R)-S-Lactoylglutathione  (cytosol)

452. Lipid A disaccaride synthase, EC 2.4.1.182
   2,3-Bis(3-hydroxytetradecanoyl)-beta-D-glucosaminyl 1-phosphate + UDP-2,3-bis(3-hydroxytetradecanoyl)glucosamine → H+ + Lipid A Disaccharide + UDP C9H11N2O12P2  (cytosol)

453. Mannose-1-phosphate guanylyltransferase
   GTP C10H12N5O14P3 + H+ + D-Mannose 1-phosphate → GDP D mannose C16H23N5O16P2 + Diphosphate  (cytosol)

454. Magnesium transport in/out via permease (no H+)
   Magnesium [cytosol] ⇌ Magnesium [extracellular space]

455. Methylmalonyl-CoA decarboxylase, EC 4.1.1.41, 4.1.1.9
   H+ + (S)-Methylmalonyl-CoA → CO2 + Propanoyl-CoA  (cytosol)

456. Methylmalonyl-CoA mutase
   (R)-Methylmalonyl-CoA → Succinyl-CoA  (cytosol)

457. Manganese transport via ABC system, EC 3.6.3.35
   ATP C10H12N5O13P3 [cytosol] + H2O [cytosol] + Manganese [extracellular space] → ADP C10H12N5O10P2 [cytosol] + H+ [cytosol] + Manganese [cytosol] + Phosphate [cytosol]

458. Molybdate transport via ABC system, EC 3.6.3.29
   ATP C10H12N5O13P3 [cytosol] + H2O [cytosol] + Molybdate [extracellular space] → ADP C10H12N5O10P2 [cytosol] + H+ [cytosol] + Molybdate [cytosol] + Phosphate [cytosol]

459. N2t
   Nitrogen [cytosol] ⇌ Nitrogen [extracellular space]

460. NAD kinase, EC 2.7.1.23
   ATP C10H12N5O13P3 + Nicotinamide adenine dinucleotide → ADP C10H12N5O10P2 + H+ + Nicotinamide adenine dinucleotide phosphate  (cytosol)

461. NAt7
   H+ [extracellular space] + Sodium [cytosol] → H+ [cytosol] + Sodium [extracellular space]

462. Nucleoside-diphosphate kinase (ATP:GDP), EC 2.7.4.6
   ATP C10H12N5O13P3 + GDP C10H12N5O11P2 ⇌ ADP C10H12N5O10P2 + GTP C10H12N5O14P3  (cytosol)

463. NH4DIS
   Ammonium ⇌ H+ + Ammonia  (cytosol)

464. Nicotinamidase, EC 3.5.1.19
   H2O + Nicotinamide → Nicotinate + Ammonium  (cytosol)

465. Nitrite reductase (NADPH), EC 1.7.1.4
   4 H+ + 3 Nicotinamide adenine dinucleotide phosphate - reduced + Nitrite → H2O + 3 Nicotinamide adenine dinucleotide phosphate + Ammonium hydroxide  (cytosol)

466. NH4OHD
   H+ + Ammonium hydroxide ⇌ H2O + Ammonium  (cytosol)

467. Orotidine-5'-phosphate decarboxylase, EC 4.1.1.23
   H+ + Orotidine 5'-phosphate → CO2 + UMP  (cytosol)

468. Poly glutamate synthesis Reaction
   ATP C10H12N5O13P3 + glu-D → ADP C10H12N5O10P2 + H+ + Phosphate + Poly-gamma-D-glutamate  (cytosol)

469. Phosphoglycolate phosphatase, EC 3.1.3.18
   2-Phosphoglycolate + H2O → Glycolate + Phosphate  (cytosol)

470. Phosphate transport via ABC system, EC 3.6.3.27
   ATP C10H12N5O13P3 [cytosol] + H2O [cytosol] + Phosphate [extracellular space] → ADP C10H12N5O10P2 [cytosol] + H+ [cytosol] + 2 Phosphate [cytosol]

471. PIt6
   H+ [extracellular space] + Phosphate [extracellular space] ⇌ H+ [cytosol] + Phosphate [cytosol]

472. Phosphate transport in/out via three Na+ symporter
   3 Sodium [extracellular space] + Phosphate [extracellular space] ⇌ 3 Sodium [cytosol] + Phosphate [cytosol]

473. Phosphomannomutase, EC 5.4.2.8
   D-Mannose 1-phosphate ⇌ D-Mannose 6-phosphate  (cytosol)

474. Hydrolase Class   RXN R02973, EC 3.5.1.92
   H2O + Pantetheine → Cysteamine + (R)-Pantothenate  (cytosol)

475. Inorganic diphosphatase, EC 3.6.1.1
   H2O + Diphosphate → H+ + 2 Phosphate  (cytosol)

476. Pyrophosphate energized proton pump, EC 3.6.1.1
   H2O [cytosol] + Diphosphate [cytosol] → H+ [extracellular space] + 2 Phosphate [cytosol]

477. PPIK
   ATP C10H12N5O13P3 + Diphosphate → ADP C10H12N5O10P2 + Inorganic triphosphate  (cytosol)

478. 6-pyruvoyltetrahydropterin synthase, EC 4.2.3.12
   2-Amino-4-hydroxy-6-(erythro-1,2,3-trihydroxypropyl)dihydropteridine triphosphate → 6-Pyruvoyl-5,6,7,8-tetrahydropterin + Inorganic triphosphate  (cytosol)

479. Pyrazinamidase, EC 3.5.1.107
   H2O + Maleamate → Maleate + Ammonium  (cytosol)

480. Ribokinase, EC 2.7.1.15
   ATP C10H12N5O13P3 + rib-D → ADP C10H12N5O10P2 + H+ + Alpha-D-Ribose 5-phosphate  (cytosol)

481. Ribose-5-phosphate isomerase, EC 5.3.1.6
   Alpha-D-Ribose 5-phosphate ⇌ ru5p-D  (cytosol)

482. 3,4-Dihydroxy-2-butanone-4-phosphate synthase, EC 4.1.99.12
   ru5p-D → 3,4-dihydroxy-2-butanone 4-phosphate + Formate + H+  (cytosol)

483. Ribulose 5-phosphate 3-epimerase, EC 5.1.3.1
   ru5p-D ⇌ xu5p-D  (cytosol)

484. L-sorbosone dehydrogenase
   Nicotinamide adenine dinucleotide phosphate + D-Sorbitol 6-phosphate → H+ + Nicotinamide adenine dinucleotide phosphate - reduced + Sorbose 1-phosphate  (cytosol)

485. Succinyl-diaminopimelate desuccinylase, EC 3.5.1.18
   H2O + N-Succinyl-LL-2,6-diaminoheptanedioate → 26dap-LL + Succinate  (cytosol)

486. Diaminopimelate epimerase, EC 5.1.1.7
   26dap-LL ⇌ Meso-2,6-Diaminoheptanedioate  (cytosol)

487. Diaminopimelate decarboxylase, EC 4.1.1.20
   Meso-2,6-Diaminoheptanedioate + H+ → CO2 + lys-L  (cytosol)

488. LYSt3
   H+ [extracellular space] + lys-L [cytosol] → H+ [cytosol] + lys-L [extracellular space]

489. Sulfate transport in via proton symport
   H+ [extracellular space] + Sulfate [extracellular space] → H+ [cytosol] + Sulfate [cytosol]

490. Sulfate adenyltransferase, EC 2.7.7.4
   ATP C10H12N5O13P3 + GTP C10H12N5O14P3 + H2O + Sulfate → Adenosine 5'-phosphosulfate + GDP C10H12N5O11P2 + Phosphate + Diphosphate  (cytosol)

491. Adenylyl-sulfate kinase, EC 2.7.1.25
   Adenosine 5'-phosphosulfate + ATP C10H12N5O13P3 → ADP C10H12N5O10P2 + H+ + 3'-Phosphoadenylyl sulfate  (cytosol)

492. SOD
   2 H+ + 2 o2- → Hydrogen peroxide + O2  (cytosol)

493. Spermidine synthase, EC 2.5.1.16
   S-Adenosylmethioninamine + Putrescine → 5-Methylthioadenosine + H+ + Spermidine  (cytosol)

494. Methylthioadenosine nucleosidase, EC 3.2.2.16, 3.2.2.9
   5-Methylthioadenosine + H2O → 5-Methylthio-D-ribose + Adenine  (cytosol)

495. 5  methylthioadenosine phosphorylase, EC 2.4.2.28
   5-Methylthioadenosine + Phosphate → 5-Methylthio-5-deoxy-D-ribose 1-phosphate + Adenine  (cytosol)

496. Sulfate transport via ABC system, EC 3.6.3.25
   ATP C10H12N5O13P3 [cytosol] + H2O [cytosol] + Sulfate [extracellular space] → ADP C10H12N5O10P2 [cytosol] + H+ [cytosol] + Phosphate [cytosol] + Sulfate [cytosol]

497. TADSK
   ATP C10H12N5O13P3 + H2O + 2,3,2'3'-Tetrakis(beta-hydroxymyristoyl)-D-glucosaminyl-1,6-beta-D-glucosamine 1,4'-bisphosphate → ADP C10H12N5O10P2 + H+ + lipid4 + Phosphate  (cytosol)

498. DTDP-4-dehydrorhamnose reductase, EC 1.1.1.133
   DTDP 6 deoxy L mannose + Nicotinamide adenine dinucleotide phosphate ⇌ dtdpddm + H+ + Nicotinamide adenine dinucleotide phosphate - reduced  (cytosol)

499. THPDH
   Nicotinamide adenine dinucleotide + O-Phospho-4-hydroxy-L-threonine → amopbut-L + H+ + Nicotinamide adenine dinucleotide - reduced  (cytosol)

500. THRLAD
   thr-LA → Acetaldehyde + Glycine  (cytosol)

501. Thymidine kinase (ATP:thymidine), EC 2.7.1.145, 2.7.1.21
   ATP C10H12N5O13P3 + Thymidine → ADP C10H12N5O10P2 + DTMP + H+  (cytosol)

502. Trehalose-phosphatase, EC 3.1.3.12
   H2O + Alpha,alpha'-Trehalose 6-phosphate → Phosphate + Trehalose  (cytosol)

503. UDCPK
   ATP C10H12N5O13P3 + Undecaprenol → ADP C10H12N5O10P2 + H+ + Undecaprenyl phosphate  (cytosol)

504. URAt6
   H+ [extracellular space] + Uracil [extracellular space] ⇌ H+ [cytosol] + Uracil [cytosol]

505. L-valine transport via ABC system
   ATP C10H12N5O13P3 [cytosol] + H2O [cytosol] + val-L [extracellular space] → ADP C10H12N5O10P2 [cytosol] + H+ [cytosol] + Phosphate [cytosol] + val-L [cytosol]

506. VALt6
   H+ [extracellular space] + val-L [extracellular space] ⇌ H+ [cytosol] + val-L [cytosol]

507. EX_mal-L(e)
   → mal-L [extracellular space] + fixed_uptake [cytosol]

508. Calcium transport via ABC system, EC 3.6.3, 3.6.3.8
   ATP C10H12N5O13P3 [cytosol] + Calcium [extracellular space] + H2O [cytosol] → ADP C10H12N5O10P2 [cytosol] + Calcium [cytosol] + H+ [cytosol] + Phosphate [cytosol]

509. Calcium efflux  via ABC system, EC 3.6.3, 3.6.3.8
   ATP C10H12N5O13P3 [cytosol] + Calcium [cytosol] + H2O [cytosol] → ADP C10H12N5O10P2 [cytosol] + Calcium [extracellular space] + H+ [cytosol] + Phosphate [cytosol]

510. Cadmium transport out via ABC system, EC 3.6.3.3, 3.6.3.46
   ATP C10H12N5O13P3 [cytosol] + Cadmium [cytosol] + H2O [cytosol] → ADP C10H12N5O10P2 [cytosol] + Cadmium [extracellular space] + H+ [cytosol] + Phosphate [cytosol]

511. CD2abc2, EC 3.6.3.46
   ATP C10H12N5O13P3 [cytosol] + Cadmium [extracellular space] + H2O [cytosol] → ADP C10H12N5O10P2 [cytosol] + Cadmium [cytosol] + H+ [cytosol] + Phosphate [cytosol]

512. Cobalt (Co+2) transport via diffusion (extracellular to cytoplasm)
   Co2+ [cytosol] ⇌ Co2+ [extracellular space]

513. Coabc
   ATP C10H12N5O13P3 [cytosol] + Co2+ [extracellular space] + H2O [cytosol] → ADP C10H12N5O10P2 [cytosol] + Co2+ [cytosol] + H+ [cytosol] + Phosphate [cytosol]

514. GCOP
   ATP C10H12N5O13P3 + Glycogen C6H10O5 + H2O → ADP C10H12N5O10P2 + D-Glucose 1-phosphate + H+  (cytosol)

515. Glucose-1-phosphate adenylyltransferase, EC 2.7.7.27
   ATP C10H12N5O13P3 + D-Glucose 1-phosphate + H+ → ADPglucose + Diphosphate  (cytosol)

516. Glycogen synthase (ADPGlc), EC 2.4.1.21
   ADPglucose → ADP C10H12N5O10P2 + Glycogen C6H10O5 + H+  (cytosol)

517. Kt6
   H+ [extracellular space] + Potassium [extracellular space] → H+ [cytosol] + Potassium [cytosol]

518. NH4t3
   Potassium [cytosol] + Ammonium [extracellular space] → Potassium [extracellular space] + Ammonium [cytosol]

519. Ktabc
   ATP C10H12N5O13P3 [cytosol] + H2O [cytosol] + Potassium [extracellular space] → ADP C10H12N5O10P2 [cytosol] + H+ [extracellular space] + Potassium [cytosol] + Phosphate [cytosol]

520. Nickel transport via ABC system, EC 3.6.3.24
   ATP C10H12N5O13P3 [cytosol] + H2O [cytosol] + Nickel [extracellular space] → ADP C10H12N5O10P2 [cytosol] + H+ [cytosol] + Nickel [cytosol] + Phosphate [cytosol]

521. Nickel transport in/out via permease(noH+)
   Nickel [cytosol] ⇌ Nickel [extracellular space]

522. ZN2abc1
   ATP C10H12N5O13P3 [cytosol] + H2O [cytosol] + Zinc [cytosol] → ADP C10H12N5O10P2 [cytosol] + H+ [cytosol] + Phosphate [cytosol] + Zinc [extracellular space]

523. ZN2abc2
   ATP C10H12N5O13P3 [cytosol] + H2O [cytosol] + Zinc [extracellular space] → ADP C10H12N5O10P2 [cytosol] + H+ [cytosol] + Phosphate [cytosol] + Zinc [cytosol]

Boundary reactions, extracellular space, both ways: H+; H2O; Hydrogen.

Boundary reactions, extracellular space, leaves the system: Fe2+; CO2; Ammonium; Acetate; Zinc; val-L; Uracil; Succinate; ss; Sulfur; pro-L; Oxalate; Nickel; Sodium; Molybdate; Manganese; lys-L; leu-L; lac-L; ile-L; Hydrogen sulfide; Glycine; gln-L; Fumarate; Formate; Copper; Co2+; Chloride; Citrate; Cadmium.

Boundary reactions, extracellular space, enters the system: Sulfate; Phosphate; Magnesium; Potassium; Iron (Fe3+); Nitrogen; Calcium.

Subsystem: [array([], dtype='<U1')]